One subsystem of Model Exported from COBRA Toolbox (emilpaulitz/PCM), a genome-scale metabolic model of an organism or community that the file does not name: 29 reactions and 10 genes.

- Adenosine 5-triphosphate + L-Tyrosine + tRNA(Tyr) -> Adenosine 5-monophosphate + Diphosphate, Pyrophosphate + L-Tyrosyl-tRNA(Tyr) in the chloroplast. L-tyrosine:tRNA(Tyr) ligase (AMP-forming), encoded by ATKyr_1_3G11740. Imported from aragem model, gpr from Uniprot
- Adenosine 5-monophosphate + Diphosphate, Pyrophosphate + L-Cysteinyl-tRNA(Cys) -> Adenosine 5-triphosphate + Cysteine + tRNA(Cys) in the chloroplast. L-Cysteine:tRNA(Cys) ligase (AMP-forming) (reversible), encoded by ATKyr_1_2G31700.
- Adenosine 5-triphosphate + L-Alanine + tRNA(Ala) -> Adenosine 5-monophosphate + Diphosphate, Pyrophosphate + L-Alanyl-tRNA in the chloroplast. L-alanine:tRNA(Ala) ligase (AMP-forming), encoded by ATKyr_1_5G29560. Imported from aragem model, gpr from Uniprot
- Adenosine 5-monophosphate + Diphosphate, Pyrophosphate + Glutaminyl-tRNA -> Adenosine 5-triphosphate + Glutamine + tRNA(Gln) in the chloroplast. L-glutamine:tRNA(Gln) ligase (AMP-forming) (reversible), no gene assigned.
- Adenosine 5-triphosphate + L-Arginine + tRNA(Arg) -> Adenosine 5-monophosphate + Diphosphate, Pyrophosphate + L-Arginyl-tRNA(Arg) in the chloroplast. L-arginine:tRNA(Arg) ligase (AMP-forming), no gene assigned. Imported from aragem model, gpr from Uniprot
- Adenosine 5-monophosphate + Diphosphate, Pyrophosphate + L-Histidyl-tRNA(His) -> Adenosine 5-triphosphate + L-Histidine + tRNA(His) in the chloroplast. L-histidine:tRNA(His) ligase (AMP-forming) (reversible), no gene assigned.
- Adenosine 5-triphosphate + L-Asparagine + tRNA(Asn) -> Adenosine 5-monophosphate + Diphosphate, Pyrophosphate + L-Asparaginyl-tRNA(Asn) in the chloroplast. L-asparagine:tRNA(Asn) ligase (AMP-forming), encoded by ATKyr_1_4G24710. Imported from aragem model, gpr from Uniprot
- Adenosine 5-monophosphate + Diphosphate, Pyrophosphate + L-Isoleucyl-tRNA(Ile) -> Adenosine 5-triphosphate + L-Isoleucine + tRNA(Ile) in the chloroplast. L-Isoleucine:tRNA(Ile) ligase (AMP-forming) (reversible), encoded by ATKyr_1_5G48200.
- Adenosine 5-triphosphate + Cysteine + tRNA(Cys) -> Adenosine 5-monophosphate + Diphosphate, Pyrophosphate + L-Cysteinyl-tRNA(Cys) in the chloroplast. L-Cysteine:tRNA(Cys) ligase (AMP-forming), encoded by ATKyr_1_2G31700.
- Adenosine 5-monophosphate + Diphosphate, Pyrophosphate + L-Leucyl-tRNA -> Adenosine 5-triphosphate + L-Leucine + tRNA(Leu) in the chloroplast. L-leucine:tRNA(Leu) ligase (AMP-forming) (reversible), no gene assigned.
- Adenosine 5-triphosphate + Glutamine + tRNA(Gln) -> Adenosine 5-monophosphate + Diphosphate, Pyrophosphate + Glutaminyl-tRNA in the chloroplast. L-glutamine:tRNA(Gln) ligase (AMP-forming), no gene assigned.
- Adenosine 5-monophosphate + Diphosphate, Pyrophosphate + L-Methionyl-tRNA -> Adenosine 5-triphosphate + L-Methionine + tRNA(Met) in the chloroplast. L-Methionine:tRNAMet ligase (AMP-forming) (reversible), encoded by ATKyr_1_3G50580.
- Adenosine 5-triphosphate + Glycine + tRNA(Gly) -> Adenosine 5-monophosphate + Diphosphate, Pyrophosphate + Glycyl-tRNA(Gly) in the chloroplast. glycine:tRNA(Gly) ligase (AMP-forming), encoded by ATKyr_1_3G43450. Imported from aragem model, gpr from Uniprot
- Adenosine 5-monophosphate + Diphosphate, Pyrophosphate + L-Phenylalanyl-tRNA(Phe) -> Adenosine 5-triphosphate + tRNA(Phe) + Phenylalanine in the chloroplast. L-phenylalanine:tRNA(Ala) ligase (AMP-forming) (reversible), no gene assigned.
- Adenosine 5-triphosphate + L-Histidine + tRNA(His) -> Adenosine 5-monophosphate + Diphosphate, Pyrophosphate + L-Histidyl-tRNA(His) in the chloroplast. L-histidine:tRNA(His) ligase (AMP-forming), no gene assigned.
- Adenosine 5-monophosphate + Diphosphate, Pyrophosphate + L-Threonyl-tRNA(Thr) -> Adenosine 5-triphosphate + L-Threonine + tRNA(Thr) in the chloroplast. L-threonine:tRNA(Thr) ligase (AMP-forming) (reversible), no gene assigned.
- Adenosine 5-triphosphate + L-Isoleucine + tRNA(Ile) -> Adenosine 5-monophosphate + Diphosphate, Pyrophosphate + L-Isoleucyl-tRNA(Ile) in the chloroplast. L-Isoleucine:tRNA(Ile) ligase (AMP-forming), encoded by ATKyr_1_5G48200.
- Adenosine 5-monophosphate + Diphosphate, Pyrophosphate + L-Tryptophanyl-tRNA(Trp) -> Adenosine 5-triphosphate + L-Tryptophan + tRNA(Trp) in the chloroplast. L-Tryptophan -tRNA(Trp) ligase (AMP-forming) (reversible), encoded by ATKyr_1_2G26640.
- Adenosine 5-triphosphate + L-Leucine + tRNA(Leu) -> Adenosine 5-monophosphate + Diphosphate, Pyrophosphate + L-Leucyl-tRNA in the chloroplast. L-leucine:tRNA(Leu) ligase (AMP-forming), no gene assigned.
- Adenosine 5-monophosphate + Diphosphate, Pyrophosphate + L-Valyl-tRNA(Val) -> Adenosine 5-triphosphate + L-Valine + tRNA(Val) in the chloroplast. L-Valine:tRNAVal ligase (AMP-forming) (reversible), encoded by ATKyr_1_5G24400.
- Adenosine 5-triphosphate + tRNA(Lys) + Lysine -> Adenosine 5-monophosphate + Diphosphate, Pyrophosphate + L-Lysyl-tRNA in the chloroplast. L-lysine:tRNALys ligase (AMP-forming), no gene assigned. Imported from aragem model, gpr from Uniprot
- Adenosine 5-triphosphate + L-Methionine + tRNA(Met) -> Adenosine 5-monophosphate + Diphosphate, Pyrophosphate + L-Methionyl-tRNA in the chloroplast. L-Methionine:tRNAMet ligase (AMP-forming), encoded by ATKyr_1_3G50580.
- Adenosine 5-triphosphate + tRNA(Phe) + Phenylalanine -> Adenosine 5-monophosphate + Diphosphate, Pyrophosphate + L-Phenylalanyl-tRNA(Phe) in the chloroplast. L-phenylalanine:tRNA(Ala) ligase (AMP-forming), no gene assigned.
- Adenosine 5-triphosphate + L-Proline + tRNA(Pro) -> Adenosine 5-monophosphate + Diphosphate, Pyrophosphate + L-Prolyl-tRNA(Pro) in the chloroplast. L-proline:tRNA(Pro) ligase (AMP-forming), encoded by ATKyr_1_5G51400. Imported from aragem model, gpr from Uniprot
- Adenosine 5-triphosphate + tRNA(Ser) + Serine -> Adenosine 5-monophosphate + Diphosphate, Pyrophosphate + L-Seryl-tRNA(Ser) in the chloroplast. L-serine:tRNA(Ser) ligase (AMP-forming), no gene assigned. Imported from aragem model, gpr from Uniprot
- Adenosine 5-triphosphate + L-Threonine + tRNA(Thr) -> Adenosine 5-monophosphate + Diphosphate, Pyrophosphate + L-Threonyl-tRNA(Thr) in the chloroplast. L-threonine:tRNA(Thr) ligase (AMP-forming), no gene assigned.
- Adenosine 5-triphosphate + L-Tryptophan + tRNA(Trp) -> Adenosine 5-monophosphate + Diphosphate, Pyrophosphate + L-Tryptophanyl-tRNA(Trp) in the chloroplast. L-Tryptophan -tRNA(Trp) ligase (AMP-forming), encoded by ATKyr_1_2G26640.
- Adenosine 5-triphosphate + L-Valine + tRNA(Val) -> Adenosine 5-monophosphate + Diphosphate, Pyrophosphate + L-Valyl-tRNA(Val) in the chloroplast. L-Valine:tRNAVal ligase (AMP-forming), encoded by ATKyr_1_5G24400.
- Adenosine 5-triphosphate + Aspartate + tRNA(Asp) -> Adenosine 5-monophosphate + Diphosphate, Pyrophosphate + L-Aspartyl-tRNA(Asp) in the chloroplast. L-aspartate:tRNA(Asp) ligase (AMP-forming), no gene assigned. Imported from aragem model, gpr from Uniprot

Subsystem: Aminoacyl-tRNA biosynthesis